Pyrimidine metabolism in Gardnerella vaginalis
Subsystem of 2702.103 (emmamglass/bacterialvaginosis_interactions), a genome-scale metabolic model of Gardnerella vaginalis. It holds 32 reactions and 35 genes.
The model file names no subsystems; reactions are grouped by the subsystem or pathway that their identifiers have in BiGG, VMH, KEGG or MetaCyc, so a group may be only a fragment of its pathway.
Identifiers like gvg:HMPREF0421_20758 are KEGG genes, often of other species, which seem to stand in for this genome's matching genes.

- H2CO3 + H2O + 2 ATP + L-Glutamine → Carbamoylphosphate + 2 ADP + Phosphate + L-Glutamate + 2 H+ in the cytosol. CARBPSYN-RXN (EC 6.3.5.5), encoded by haxi:HAALTHF_04080n or gvg:HMPREF0421_20758 or gvg:HMPREF0421_20757.
- L-Aspartate + Carbamoylphosphate → Phosphate + H+ + N-Carbamoyl-L-aspartate in the cytosol. ASPCARBTRANS-RXN (EC 2.1.3.2), encoded by gvg:HMPREF0421_20748.
- N-Carbamoyl-L-aspartate + H+ ⇌ S-Dihydroorotate + H2O in the cytosol. Dihydroorotase (EC 3.5.2.3), encoded by gvg:HMPREF0421_20749.
- Chinone + S-Dihydroorotate ⇌ Quinol + Orotate in the cytosol. (S)-dihydroorotate:quinone oxidoreductase (EC 1.3.5.2), encoded by gvh:HMPREF9231_1161.
- Orotidylic acid + PPi + H+ ⇌ Orotate + PRPP in the cytosol. OPRT (EC 2.4.2.10), encoded by ops:A8A54_02850 or gvh:HMPREF9231_0811 or bla:BLA_0674.
- Uracil + PRPP → UMP + PPi + H+ in the cytosol. UMP diphosphorylase (EC 2.4.2.9), encoded by gvg:HMPREF0421_20089.
- ATP + H+ + UMP ⇌ ADP + UDP in the cytosol. Ump Kinase (EC 2.7.4.14, 2.7.4.22, 2.7.4.4), encoded by ske:Sked_19860 or gvg:HMPREF0421_20809.
- Uridine + TTP ⇌ H+ + UMP + dTDP in the cytosol. dTTP:uridine 5'-phosphotransferase (EC 2.7.1.48), no gene assigned.
- Uridine + dUTP ⇌ H+ + UMP + dUDP in the cytosol. dUTP:uridine 5'-phosphotransferase (EC 2.7.1.48), no gene assigned.
- UDP + trdrd ⇌ dUDP + H2O + trdox in the cytosol. 2'-Deoxyuridine 5'-diphosphate:oxidized-thioredoxin (EC 1.17.4.1), encoded by gvg:HMPREF0421_21333 or mev:Metev_0772 or gvg:HMPREF0421_21332.
- ATP + H+ + dUMP ⇌ ADP + dUDP in the cytosol. ATP:dUMP phosphotransferase (EC 2.7.4.4, 2.7.4.9), encoded by gvh:HMPREF9231_1283.
- trdox + NADPH + H+ ⇌ trdrd + NADP in the cytosol. Thioredoxin Reductase (Nadph) (EC 1.6.4.5, 1.8.1.9), encoded by gvg:HMPREF0421_20118 or cmr:Cycma_1744 or tsm:ASU32_13775 or tvo:TVG1183005.
- CDP + trdrd ⇌ dCDP + H2O + trdox in the cytosol. 2'-Deoxycytidine diphosphate:oxidized-thioredoxin 2'-oxidoreductase (EC 1.17.4.1), encoded by gvg:HMPREF0421_21333 or mev:Metev_0772 or gvg:HMPREF0421_21332.
- dCMP + ATP + H+ ⇌ ADP + dCDP in the cytosol. Cytidylate Kinase (EC 2.7.4.14, 2.7.4.25), encoded by ske:Sked_19860.
- dTMP + ATP + H+ ⇌ dTDP + ADP in the cytosol. Thymidylate Kinase (EC 2.7.4.12, 2.7.4.13, 2.7.4.9), encoded by gvh:HMPREF9231_1283.
- NAD + S-Dihydroorotate ⇌ NADH + H+ + Orotate in the cytosol. (S)-Dihydroorotate:Nad+ Oxidoreductase (EC 1.3.1.14, 1.3.3.2), encoded by gvg:HMPREF0421_20752.
- CMP + H2O ⇌ Cytosine + alpha-D-Ribose 5-phosphate in the cytosol. Cytidine-5'-Monophosphate Phosphoribohydrolase (EC 3.2.2.10), encoded by prag:EKN56_03970.
- Pseudouridine + ATP ⇌ Pseudouridine 5'-phosphate + ADP + H+ in the cytosol. ATP:pseudouridine 5'-phosphotransferase (EC 2.7.1.83), encoded by gvg:HMPREF0421_21148.
- Deoxycytidine + H2O + H+ ⇌ Deoxyuridine + NH3 in the cytosol. Deoxycytidine aminohydrolase (EC 3.5.4.14, 3.5.4.5), encoded by gva:HMPREF0424_0498.
- Phosphate + Deoxyuridine ⇌ deoxyribose-1-phosphate + Uracil in the cytosol. deoxyuridine:orthophosphate 2-deoxy-D-ribosyltransferase (EC 2.4.2.1, 2.4.2.23, 2.4.2.3), encoded by psyt:DSAG12_03462.
- Phosphate + Uridine ⇌ Uracil + Ribose 1-phosphate in the cytosol. Uridine:Phosphate Alpha-D-Ribosyltransferase (EC 2.4.2.2, 2.4.2.3), encoded by psyt:DSAG12_03462.
- Cytidine + H2O + H+ ⇌ Uridine + NH3 in the cytosol. Cytidine Deaminase (EC 3.5.4.5), encoded by gva:HMPREF0424_0498.
- ATP + CMP + H+ ⇌ ADP + CDP in the cytosol. Cytidylate Kinase (EC 2.7.4.14, 2.7.4.25), encoded by ske:Sked_19860.
- UppppU + H2O → UTP + H+ + UMP in the cytosol. P1,P4-Bis(5'-Uridyl)-Tetraphosphate Uridylohydrolase (EC 3.6.1.17), encoded by pas:Pars_2202.
- H2O + ATP + L-Glutamine + UTP → ADP + Phosphate + L-Glutamate + CTP + 2 H+ in the cytosol. CTP synthase (EC 6.3.4.2), encoded by gvh:HMPREF9231_0452.
- H2O + CTP + H+ ⇌ NH3 + UTP in the cytosol. CTP aminohydrolase (EC 3.5.4.13), encoded by gvh:HMPREF9231_0072.
- ATP + NH3 + UTP → ADP + Phosphate + CTP + 2 H+ in the cytosol. Utp:Ammonia Ligase (Adp-Forming) (EC 6.3.4.2), encoded by gvh:HMPREF9231_0452.
- UTP + Cytidine ⇌ UDP + CMP + H+ in the cytosol. UTP:cytidine 5'-phosphotransferase (EC 2.7.1.48), no gene assigned.
- dCTP + H2O + H+ ⇌ NH3 + dUTP in the cytosol. Dctp Deaminase (EC 3.5.4.13), encoded by gvh:HMPREF9231_0072.
- dUTP + H2O → dUMP + PPi + 2 H+ in the cytosol. Dutp Pyrophosphatase (EC 3.6.1.19, 3.6.1.23), encoded by gvh:HMPREF9231_1158 or cst:CLOST_0588 or hadh:FRZ61_49710 or gvg:HMPREF0421_20624.
- 5-10-Methylenetetrahydrofolate + dUMP → dTMP + Dihydrofolate in the cytosol. 5,10-Methylenetetrahydrofolate:dUMP C-methyltransferase (EC 2.1.1.45), encoded by gvg:HMPREF0421_20547.
- H+ + Orotidylic acid → CO2 + UMP in the cytosol. ODCase (EC 4.1.1.23), encoded by gvh:HMPREF9231_0805 or gvg:HMPREF0421_20750.

Genes: haxi:HAALTHF_04080n, gvg:HMPREF0421_20758, gvg:HMPREF0421_20757, gvg:HMPREF0421_20118, cmr:Cycma_1744, tsm:ASU32_13775, tvo:TVG1183005, gvh:HMPREF9231_1158, cst:CLOST_0588, hadh:FRZ61_49710, gvg:HMPREF0421_20624, ops:A8A54_02850, gvh:HMPREF9231_0811, bla:BLA_0674, gvg:HMPREF0421_21333, mev:Metev_0772, gvg:HMPREF0421_21332, gvg:HMPREF0421_20089, prag:EKN56_03970, gvg:HMPREF0421_21148, gva:HMPREF0424_0498, gvg:HMPREF0421_20749, psyt:DSAG12_03462, ske:Sked_19860, gvg:HMPREF0421_20809, gvh:HMPREF9231_0452, pas:Pars_2202, gvh:HMPREF9231_1161, gvh:HMPREF9231_0072, gvg:HMPREF0421_20748, gvh:HMPREF9231_1283, gvh:HMPREF9231_0805, gvg:HMPREF0421_20750, gvg:HMPREF0421_20547, gvg:HMPREF0421_20752